# Sulfur relay system - Streptomyces sp. CdTB01
KEGG pathway scx04122
Organism: Streptomyces sp. CdTB01 (Prokaryotes > Bacteria > Actinomycetota > Streptomyces)
The steps and any description are KEGG's general ones. This genome's genes are matched to them by orthology.
Class: Genetic Information Processing > Folding, sorting and degradation

Ubiquitin and ubiquitin-like proteins (Ubls) are signalling messengers that control many cellular functions, such as cell proliferation, apoptosis, and DNA repair. It is suggested that Ub-protein modification evolved from prokaryotic sulfurtransfer systems. Molybdenum cofactor (Moco) and thiamin are sulfur-containing cofactors whose biosynthesis includes a key sulfur transfer step that uses unique sulfur carrier proteins, MoaD and ThiS. Ubiquitin, MoaD, and ThiS are all structurally related proteins whose C-termini are activated through adenylation by homologous E1-like enzymes. s2T biosynthesis may share similar chemistry with Moco and thiamin synthesis. In Saccharomyces cerevisiae, Urm1 and Uba4 function as part of a ubl protein conjugation system, though they have sequence homology to bacterial sulfur-transfer enzymes and the ability to function in sulfur transfer.

Interactions and regulation (reference wiring, genes placed by orthology)
* Key: -> activation, -| inhibition, => induced expression, =| repressed expression, --- binding, -+- dissociation, ..> indirect effect, -/- lost interaction, ... state change.
* AS200_16030 [iscS]/AS200_32115 [iscS] -> AS200_12775 [TST]/AS200_24800 [TST]
* AS200_24785 [moaD]/AS200_25440 [moaD]/AS200_27880 [moaD] --- AS200_17955 [moeZR]
* AS200_24785 [moaD]/AS200_25440 [moaD]/AS200_27880 [moaD] -> AS200_17840 [MOCS2B]
* AS200_16030 [iscS]/AS200_32115 [iscS] -> AS200_17955 [moeZR]

Genes
* AS200_16030: cysteine desulfurase [K04487; EC 2.8.1.7]
* AS200_32115: cysteine desulfurase [K04487; EC 2.8.1.7]
* AS200_12775: 3-mercaptopyruvate sulfurtransferase [K01011; EC 2.8.1.1, 2.8.1.2]
* AS200_24800: thiosulfate sulfurtransferase [K01011; EC 2.8.1.1, 2.8.1.2]
* AS200_16015: tRNA(5-methylaminomethyl-2-thiouridylate)-methyltransferase [K00566; EC 2.8.1.13]
* AS200_17840: molybdopterin biosynthesis protein MoeE [K03635; EC 2.8.1.12]
* AS200_34165: cyclic pyranopterin phosphate synthase MoaA [K03639; EC 4.1.99.22]
* AS200_24785: molybdopterin synthase sulfur carrier subunit [K03636]
* AS200_25440: molybdopterin synthase sulfur carrier subunit [K03636]
* AS200_27880: molybdopterin synthase sulfur carrier subunit [K03636]
* AS200_17955: molybdopterin biosynthesis-like protein MoeZ [K21147; EC 2.7.7.80, 2.7.7.-, 2.8.1.11, 2.8.1.-]
* AS200_26435: cyclic pyranopterin monophosphate synthase accessory protein [K03637; EC 4.6.1.17]
* AS200_32350: thiamine biosynthesis protein ThiS [K03154]
* cysM (AS200_27885): cysteine synthase [K21148; EC 2.5.1.113]
* AS200_27875: peptidase [K21140; EC 3.13.1.6]
